One subsystem of AGORA2 Escherichia coli KTE51, a genome-scale metabolic model of Escherichia coli KTE51, version 2.01: 38 reactions and 65 genes.

1. 6-phospho-beta-glucosidase, EC 3.2.1.86
   H2O + Salicin 6-phosphate → 2-(Hydroxymethyl)phenol + D-Glucose 6-phosphate  (cytosol)
   Genes: WP_000110363.1 or A1SA_RS17785 or WP_000078766.1 or A1SA_RS22140 or WP_001336277.1
   MetaNetX MNXR68225

2. alpha-D-Glucose 6-phosphate ketol-isomerase, EC 5.3.1.9
   D-Glucose 6-phosphate ⇌ beta-D-glucose 6-phosphate  (cytosol)
   Genes: WP_000789986.1 or A1SA_RS16275
   MetaNetX MNXR69084

3. beta-D-Glucose 6-phosphate ketol-isomerase, EC 5.3.1.9
   beta-D-glucose 6-phosphate ⇌ D-Fructose 6-phosphate  (cytosol)
   Genes: WP_000789986.1 or A1SA_RS16275
   MetaNetX MNXR82946

4. Phosphofructokinase, EC 2.7.1.11
   ATP + D-Fructose 6-phosphate → ADP + D-Fructose 1,6-bisphosphate + H+  (cytosol)
   Genes: 1182658.3.2618_23.peg or 1182658.3.5060_22.peg
   MetaNetX MNXR102507

5. Fructose-Bisphosphate Aldolase, EC 4.1.2.13
   D-Fructose 1,6-bisphosphate ⇌ Dihydroxyacetone phosphate + Glyceraldehyde 3-phosphate  (cytosol)
   Genes: 1182658.3.3014_4.peg or 1182658.3.3893_5.peg
   Rhea 14732; KEGG R01068; MetaNetX MNXR99459

6. Triose-Phosphate Isomerase, EC 5.3.1.1
   Dihydroxyacetone phosphate ⇌ Glyceraldehyde 3-phosphate  (cytosol)
   Genes: 1182658.3.5063_45.peg
   KEGG R01015; MetaNetX MNXR104918

7. Glyceraldehyde-3-Phosphate Dehydrogenase, EC 1.2.1.12, 1.2.1.59
   Glyceraldehyde 3-phosphate + NAD+ + phosphate ⇌ 3-Phospho-D-glyceroyl phosphate + H+ + NADH  (cytosol)
   Rhea 10303; KEGG R01061; MetaNetX MNXR100040

8. Acylphosphatase, EC 3.6.1.7
   3-Phospho-D-glyceroyl phosphate + H2O → 3-Phospho-D-glycerate + H+ + phosphate  (cytosol)
   Genes: A1SA_RS08955
   KEGG R01515; MetaNetX MNXR95410

9. Phosphoglycerate Kinase, EC 2.7.2.3
   3-Phospho-D-glycerate + ATP ⇌ 3-Phospho-D-glyceroyl phosphate + ADP  (cytosol)
   Genes: 1182658.3.3892_30.peg
   Rhea 14804; KEGG R01512; MetaNetX MNXR102538

10. Diphosphoglyceromutase, EC 5.4.2.4
   3-Phospho-D-glyceroyl phosphate ⇌ 2,3-bisphosphonato-D-glycerate(5-) + H+  (cytosol)
   Genes: A1SA_RS03010
   MetaNetX MNXR97765

11. Phosphoglycerate Mutase, EC 5.4.2.1, 5.4.2.11, 5.4.2.12
   D-Glycerate 2-phosphate ⇌ 3-Phospho-D-glycerate  (cytosol)
   Genes: 1182658.3.1335_33.peg or 1182658.3.4754_34.peg or 1182658.3.603_33.peg
   Rhea 15904; KEGG R01518; MetaNetX MNXR102547

12. Fructose-Bisphosphatase, EC 3.1.3.11
   D-Fructose 1,6-bisphosphate + H2O → D-Fructose 6-phosphate + phosphate  (cytosol)
   Genes: 1182658.3.3883_10.peg or 1182658.3.403_8.peg or 1182658.3.5069_10.peg
   MetaNetX MNXR99465

13. Glucose-6-Phosphate Isomerase, EC 5.3.1.9
   D-Glucose 6-phosphate ⇌ D-Fructose 6-phosphate  (cytosol)
   Genes: 1182658.3.132_27.peg
   MetaNetX MNXR102535

14. phosphoglucomutase, EC 5.4.2.2
   beta D-Glucose 1-phosphate ⇌ beta-D-glucose 6-phosphate  (cytosol)
   Genes: (WP_000775794.1 or A1SA_RS06365) or (A1SA_RS06365 or WP_000775794.1)
   MetaNetX MNXR6562

15. Phosphoglucomutase, EC 5.4.2.2, 5.4.2.5, 5.4.2.8
   D-Glucose 1-phosphate ⇌ D-Glucose 6-phosphate  (cytosol)
   Genes: (WP_001297249.1 or A1SA_RS10910) or (WP_000775794.1 or A1SA_RS06365)
   KEGG R08639; MetaNetX MNXR102548

16. Salicin 6 phosphate glucohydrolase, EC 3.2.1.86
   H2O + Salicin 6-phosphate → 2-(Hydroxymethyl)phenol + beta-D-glucose 6-phosphate  (cytosol)
   Genes: A1SA_RS23180 or (WP_000110363.1 or WP_000078766.1 or A1SA_RS17785 or WP_001336277.1 or A1SA_RS22140) or (WP_000078766.1 or A1SA_RS17785 or A1SA_RS22140 or WP_001336277.1 or WP_000110363.1)
   MetaNetX MNXR54928

17. Arbutin 6-phosphate glucohydrolase, EC 3.2.1.86
   Arbutin 6-phosphate + H2O → D-Glucose 6-phosphate + Hydroquinone  (cytosol)
   Genes: WP_001336277.1 or A1SA_RS22140 or WP_000078766.1 or A1SA_RS17785 or WP_000110363.1
   MetaNetX MNXR80352

18. Arbutin 6-phosphate glucohydrolase, EC 3.2.1.86
   Arbutin 6-phosphate + H2O → beta-D-glucose 6-phosphate + Hydroquinone  (cytosol)
   Genes: A1SA_RS23180 or (WP_000110363.1 or WP_000078766.1 or A1SA_RS17785 or A1SA_RS22140 or WP_001336277.1) or (WP_000110363.1 or WP_001336277.1 or A1SA_RS22140 or A1SA_RS17785 or WP_000078766.1)
   MetaNetX MNXR79708

19. alpha-D-Hexose 1-phosphate 1,6-phosphomutase
   alpha-D-Hexose 1-phosphate ⇌ alpha-D-Hexose 6-phosphate  (cytosol)
   Genes: A1SA_RS06365 or WP_000775794.1

20. alcohol dehydrogenase (ethanol), EC 1.1.1.1, 1.1.1.71
   Ethanol + NAD+ ⇌ Acetaldehyde + H+ + NADH  (cytosol)
   Genes: (A1SA_RS07470 or WP_000737348.1 or A1SA_RS18445 or WP_001058802.1 or A1SA_RS12485 or A1SA_RS05690 or A1SA_RS14880 or WP_000741518.1) or (A1SA_RS07470 or WP_000737348.1 or A1SA_RS18445 or A1SA_RS12485 or WP_001058802.1 or WP_000741518.1 or A1SA_RS14880 or A1SA_RS05690)
   Rhea 25293; KEGG R00754; MetaNetX MNXR95725

21. Aldehyde Dehydrogenase (Acetaldehyde, NAD), EC 1.2.1.3, 1.2.1.5
   Acetaldehyde + H2O + NAD+ → Acetate + 2 H+ + NADH  (cytosol)
   Genes: WP_000183980.1 or WP_000153502.1
   Rhea 25297; KEGG R00710; MetaNetX MNXR95749

22. Acetyl Coenzyme A Synthetase, EC 6.2.1.1
   Acetate + ATP + CoA → Acetyl-CoA + AMP + Diphosphate  (cytosol)
   Genes: WP_000078239.1 or A1SA_RS16045
   Rhea 23179; KEGG R00235; MetaNetX MNXR95413

23. pyruvate dehydrogenase (dihydrolipoamide) reversible, EC 2.3.1.12
   S-Acetyldihydrolipoamide + CoA ⇌ Acetyl-CoA + dihydrolipoamide  (cytosol)
   Genes: A1SA_RS13605
   MetaNetX MNXR55828

24. pyruvate dehydrogenase (dihydrolipoamide dehydrogenase), EC 1.8.1.4
   dihydrolipoamide + NAD+ → H+ + lipoamide + NADH  (cytosol)
   Genes: A1SA_RS13600 or A1SA_RS13600 or A1SA_RS12605
   MetaNetX MNXR55548

25. aldehyde dehydrogenase D glyceraldehyde NAD
   D-Glyceraldehyde + H2O + NAD+ → D-glycerate + 2 H+ + NADH  (cytosol)
   Genes: WP_000153502.1 or WP_000183980.1

26. 6-phospho-beta-glucosidase, EC 3.2.1.86
   6-Phospho-beta-D-glucosyl-(1,4)-D-glucose + H2O → D-Glucose 6-phosphate + D-glucose  (cytosol)
   Genes: (A1SA_RS22140 or WP_001336277.1 or WP_000078766.1 or A1SA_RS17785 or WP_000110363.1) or (A1SA_RS22140 or WP_001336277.1 or WP_000078766.1 or A1SA_RS17785 or WP_000110363.1)
   MetaNetX MNXR93692

27. aldose 1-epimerase (glucose), reversible, EC 5.1.3.3
   beta D-glucose ⇌ D-glucose  (cytosol)
   Genes: (WP_001295268.1 or A1SA_RS10620) or A1SA_RS10605
   MetaNetX MNXR93728

28. Hexokinase (D-Glucose:ATP), EC 2.7.1.1, 2.7.1.2
   ATP + D-glucose → ADP + D-Glucose 6-phosphate + H+  (cytosol)
   Genes: A1SA_RS01210 or WP_000170346.1
   Rhea 17828; KEGG R00299; MetaNetX MNXR100612

29. Enolase, EC 4.2.1.11
   D-Glycerate 2-phosphate ⇌ H2O + Phosphoenolpyruvate  (cytosol)
   Genes: 1182658.3.3769_3.peg
   Rhea 10167; KEGG R00658; MetaNetX MNXR97932

30. Pyruvate Kinase, EC 2.7.1.40
   ADP + H+ + Phosphoenolpyruvate → ATP + Pyruvate  (cytosol)
   Genes: 1182658.3.2569_36.peg or 1182658.3.2759_36.peg
   Rhea 18160; KEGG R00200; MetaNetX MNXR103371

31. L-Lactate Dehydrogenase, EC 1.1.1.27
   L-lactate + NAD+ ⇌ H+ + NADH + Pyruvate  (cytosol)
   Genes: A1SA_RS18355 or A1SA_RS18355
   Rhea 23447; KEGG R00703; MetaNetX MNXR101040

32. phosphoenolpyruvate synthase, EC 2.7.9.2
   ATP + H2O + Pyruvate → AMP + 2 H+ + Phosphoenolpyruvate + phosphate  (cytosol)
   Genes: WP_000069375.1 or A1SA_RS04750
   MetaNetX MNXR4414

33. fructose-1-phosphate kinase, EC 2.7.1.56
   ATP + D-Fructose 1-phosphate → ADP + D-Fructose 1,6-bisphosphate + H+  (cytosol)
   Genes: ((WP_000091263.1 or A1SA_RS02260) and unknown gene) or (A1SA_RS10615 or WP_001554808.1)
   MetaNetX MNXR2301

34. Glucose-1-phosphatase, irreversible
   D-Glucose 1-phosphate + H2O → D-glucose + phosphate  (cytosol)
   Genes: A1SA_RS07090 or WP_001554950.1 or A1SA_RS08500

35. glucose-1-phosphate adenylyltransferase, EC 2.7.7.27
   ATP + D-Glucose 1-phosphate + H+ → ADP alpha-D-glucoside(2-) + Diphosphate  (cytosol)
   Genes: unknown gene and (WP_000253975.1 or A1SA_RS19285)
   MetaNetX MNXR33815

36. ATPD-glucose 6-phosphotransferase, EC 2.7.1.1
   ATP + beta D-glucose → ADP + beta-D-glucose 6-phosphate + H+  (cytosol)
   Genes: WP_000170346.1 or A1SA_RS01210
   MetaNetX MNXR5673

37. 3-Phospho-D-erythronate hydro-lyase
   3-Phospho-D-erythronate ⇌ H2O + Phosphoenol-4-deoxy-3-tetrulosonate  (cytosol)
   Genes: A1SA_RS01775 or WP_001555139.1

38. Phosphofructokinase, EC 2.7.1.11
   ATP + D-Tagatose 6-phosphate → ADP + H+ + D-Tagatose 1,6-biphosphate  (cytosol)
   Genes: ((WP_000091263.1 or A1SA_RS02260) and unknown gene) or A1SA_RS16860 or (WP_001554808.1 or A1SA_RS10615)
   MetaNetX MNXR4173

Genes: WP_000110363.1, A1SA_RS17785, WP_000078766.1, A1SA_RS22140, WP_001336277.1, A1SA_RS23180, WP_000078239.1, A1SA_RS16045, A1SA_RS08955, A1SA_RS06365, WP_000775794.1, A1SA_RS07470, WP_000737348.1, A1SA_RS18445, WP_001058802.1, A1SA_RS12485, A1SA_RS05690, A1SA_RS14880, WP_000741518.1, WP_000183980.1, WP_000153502.1, A1SA_RS03010, 1182658.3.3769_3.peg, 1182658.3.3014_4.peg, 1182658.3.3893_5.peg, 1182658.3.3883_10.peg, 1182658.3.403_8.peg, 1182658.3.5069_10.peg, WP_000091263.1, A1SA_RS02260, A1SA_RS10615, WP_001554808.1, A1SA_RS07090, WP_001554950.1, A1SA_RS08500, WP_000789986.1, A1SA_RS16275, WP_001295268.1, A1SA_RS10620, A1SA_RS10605, WP_000253975.1, A1SA_RS19285, A1SA_RS01210, WP_000170346.1, A1SA_RS18355, A1SA_RS13605, A1SA_RS13600, A1SA_RS12605, A1SA_RS01775, WP_001555139.1, 1182658.3.2618_23.peg, 1182658.3.5060_22.peg, A1SA_RS16860, 1182658.3.132_27.peg, 1182658.3.3892_30.peg, 1182658.3.1335_33.peg, 1182658.3.4754_34.peg, 1182658.3.603_33.peg, WP_001297249.1, A1SA_RS10910, WP_000069375.1, A1SA_RS04750, 1182658.3.2569_36.peg, 1182658.3.2759_36.peg, 1182658.3.5063_45.peg

Subsystem: Glycolysis/gluconeogenesis